Reactions with no subsystem in Corynebacterium uterequi (part 2 of 2)
Subsystem of KBase model GCF_001021065.1, a genome-scale metabolic model of Corynebacterium uterequi. It holds 179 reactions and 155 genes.

81. FACOAL140(ISO) (rxn05247_c0), EC 6.2.1.3
   ATP + CoA + fa1 => PPi + AMP + fa1coa  (cytosol)
   Genes: CUTER_RS01145 and CUTER_RS00990 and CUTER_RS03850 and CUTER_RS07880

82. isotetradecanoyl-1-acylglycerol-3-phosphate O-acyltransferase (rxn10216_c0), EC 2.3.1.51
   fa1coa + 1-isotetradecanoyl-sn-glycerol 3-phosphate => CoA + H+ + 1,2-diisotetradecanoyl-sn-glycerol 3-phosphate  (cytosol)
   Genes: CUTER_RS10255 and CUTER_RS07370

83. isotetradecanoyl-phosphatidate cytidylyltransferase (rxn10222_c0), EC 2.7.7.41
   CTP + 1,2-diisotetradecanoyl-sn-glycerol 3-phosphate <=> PPi + H+ + CDP-1,2-diisotetradecanoylglycerol  (cytosol)
   Genes: CUTER_RS06695

84. isotetradecanoyl-CDPdiacylglycerol:sn-glycerol-3-phosphate 3-phosphatidyltransferase (rxn10261_c0), EC 2.7.8.5
   Glycerol-3-phosphate + CDP-1,2-diisotetradecanoylglycerol <=> CMP + Diisotetradecanoylphosphatidylglycerophosphate  (cytosol)
   Genes: CUTER_RS06485 and CUTER_RS06130

85. isotetradecanoyl-lipoteichoic acid synthesis (n=24), linked, glucose substituted (rxn10303_c0), EC 2.4.1.52
   24 UDP-glucose + Isotetradecanoyllipoteichoic acid (n=24), linked, unsubstituted <=> 24 UDP + Isotetradecanoyllipoteichoic acid (n=24), linked, glucose substituted  (cytosol)
   Genes: CUTER_RS07380

86. beta-glucosidase (methyl-alpha-D-glucoside) (rxn09978_c0), EC 3.2.1.21
   H2O + alpha-Methyl-D-glucoside <=> D-Glucose + Methanol  (cytosol)
   Genes: CUTER_RS01975

87. beta-glucosidase (rxn09979_c0), EC 3.2.1.21
   H2O + beta-Methylglucoside <=> D-Glucose + Methanol  (cytosol)
   Genes: CUTER_RS01975

88. Glycerone phosphate phosphohydrolase (alkaline optimum) (rxn00743_c0), EC 3.1.3.1, 3.1.3.2
   H2O + Glycerone-phosphate => Phosphate + Glycerone  (cytosol)
   Genes: CUTER_RS02955 and CUTER_RS10545

89. FACOAL170(ISO) (rxn05252_c0), EC 6.2.1.3
   ATP + CoA + fa11 => PPi + AMP + fa11coa  (cytosol)
   Genes: CUTER_RS01145 and CUTER_RS00990 and CUTER_RS03850 and CUTER_RS07880

90. isoheptadecanoyl-1-acylglycerol-3-phosphate O-acyltransferase (rxn10214_c0), EC 2.3.1.51
   fa11coa + 1-isoheptadecanoyl-sn-glycerol 3-phosphate => CoA + H+ + 1,2-diisoheptadecanoyl-sn-glycerol 3-phosphate  (cytosol)
   Genes: CUTER_RS10255 and CUTER_RS07370

91. isoheptadecanoyl-phosphatidate cytidylyltransferase (rxn10220_c0), EC 2.7.7.41
   CTP + 1,2-diisoheptadecanoyl-sn-glycerol 3-phosphate <=> PPi + H+ + CDP-1,2-diisoheptadecanoylglycerol  (cytosol)
   Genes: CUTER_RS06695

92. isoheptadecanoyl-CDPdiacylglycerol:sn-glycerol-3-phosphate 3-phosphatidyltransferase (rxn10259_c0), EC 2.7.8.5
   Glycerol-3-phosphate + CDP-1,2-diisoheptadecanoylglycerol <=> CMP + Diisoheptadecanoylphosphatidylglycerophosphate  (cytosol)
   Genes: CUTER_RS06485 and CUTER_RS06130

93. isoheptadecanoyl-Phosphatidylglycerophosphate phosphohydrolase (rxn10265_c0), EC 3.1.3.27
   H2O + Diisoheptadecanoylphosphatidylglycerophosphate => Phosphate + H+ + Diisoheptadecanoylphosphatidylglycerol  (cytosol)

94. isoheptadecanoyl-CDPdiacylglycerol-serine O-phosphatidyltransferase (rxn10226_c0), EC 2.7.8.8
   L-Serine + CDP-1,2-diisoheptadecanoylglycerol => CMP + 2 H+ + Diisoheptadecanoylphosphatidylserine  (cytosol)

95. isoheptadecanoyl-phosphatidylserine decarboxylase (rxn10232_c0), EC 4.1.1.65
   2 H+ + Diisoheptadecanoylphosphatidylserine => CO2 + Diisoheptadecanoylphosphatidylethanolamine  (cytosol)

96. isoheptadecanoyl-glycerol-3-phosphate O-acyltransferase (rxn10205_c0), EC 2.3.1.15
   Glycerol-3-phosphate + fa11coa => CoA + 1-isoheptadecanoyl-sn-glycerol 3-phosphate  (cytosol)

97. isohexadecanoyl-lipoteichoic acid synthesis (n=24), linked, glucose substituted (rxn10306_c0), EC 2.4.1.52
   24 UDP-glucose + Isohexadecanoyllipoteichoic acid (n=24), linked, unsubstituted <=> 24 UDP + Isohexadecanoyllipoteichoic acid (n=24), linked, glucose substituted  (cytosol)
   Genes: CUTER_RS07380

98. isoheptadecanoyl-lipoteichoic acid synthesis (n=24), linked, glucose substituted (rxn10301_c0), EC 2.4.1.52
   24 UDP-glucose + Isoheptadecanoyllipoteichoic acid (n=24), linked, unsubstituted <=> 24 UDP + Isoheptadecanoyllipoteichoic acid (n=24), linked, glucose substituted  (cytosol)
   Genes: CUTER_RS07380

99. stearoyl-lipoteichoic acid synthesis (n=24), linked, N-acetylglucosamine substituted (rxn10309_c0), EC 2.7.8.-
   24 UDP-N-acetylglucosamine + Stearoyllipoteichoic acid (n=24), linked, unsubstituted <=> 24 UDP + Stearoyllipoteichoic acid (n=24), linked, N-acetyl-D-glucosamine  (cytosol)
   Genes: CUTER_RS04355

100. FACOAL150(ISO) (rxn05249_c0), EC 6.2.1.3
   ATP + CoA + fa3 => PPi + AMP + fa3coa  (cytosol)
   Genes: CUTER_RS00990 and CUTER_RS03850 and CUTER_RS01145 and CUTER_RS07880

101. isopentadecanoyl-1-acylglycerol-3-phosphate O-acyltransferase (rxn10217_c0), EC 2.3.1.51
   fa3coa + 1-isopentadecanoyl-sn-glycerol 3-phosphate => CoA + H+ + 1,2-diisopentadecanoyl-sn-glycerol 3-phosphate  (cytosol)
   Genes: CUTER_RS10255 and CUTER_RS07370

102. isopentadecanoyl-phosphatidate cytidylyltransferase (rxn10223_c0), EC 2.7.7.41
   CTP + 1,2-diisopentadecanoyl-sn-glycerol 3-phosphate <=> PPi + H+ + CDP-1,2-diisopentadecanoylglycerol  (cytosol)
   Genes: CUTER_RS06695

103. isopentadecanoyl-CDPdiacylglycerol:sn-glycerol-3-phosphate 3-phosphatidyltransferase (rxn10262_c0), EC 2.7.8.5
   Glycerol-3-phosphate + CDP-1,2-diisopentadecanoylglycerol <=> CMP + Diisopentadecanoylphosphatidylglycerophosphate  (cytosol)
   Genes: CUTER_RS06485 and CUTER_RS06130

104. Dihydrolipoamide:NAD+ oxidoreductase (rxn01241_c0), EC 1.8.1.4
   NAD + Dihydrolipoamide <=> NADH + H+ + Lipoamide  (cytosol)
   Genes: CUTER_RS02305 and CUTER_RS01075

105. isohexadecanoyl-lipoteichoic acid synthesis (n=24), linked, N-acetylglucosamine substituted (rxn10315_c0), EC 2.7.8.-
   24 UDP-N-acetylglucosamine + Isohexadecanoyllipoteichoic acid (n=24), linked, unsubstituted <=> 24 UDP + Isohexadecanoyllipoteichoic acid (n=24), linked, N-acetyl-D-glucosamine  (cytosol)
   Genes: CUTER_RS04355

106. myristoyl-1-acylglycerol-3-phosphate O-acyltransferase (rxn10212_c0), EC 2.3.1.51
   H+ + Myristoyl-CoA + 1-tetradecanoyl-sn-glycerol 3-phosphate => CoA + 1,2-ditetradecanoyl-sn-glycerol 3-phosphate  (cytosol)
   Genes: CUTER_RS10255 and CUTER_RS07370

107. 6-methyl-3-oxo-heptanoyl-ACP:NADP+ oxidoreductase (rxn05414_c0), EC 1.1.1.0
   NADPH + H+ + 6-methyl-3-oxo-heptanoyl-ACP <=> NADP + 6-methyl-3-hydroxy-heptanoyl-ACP  (cytosol)
   Genes: CUTER_RS03175

108. rxn04133 (rxn04133_c0)
   H2O + 5-Hydroxyisourate => CO2 + H+ + Allantoin  (cytosol)

109. Nomega,Nomega'-dimethyl-L-arginine dimethylamidohydrolase (rxn01819_c0), EC 3.5.3.18
   H2O + NG,NG-Dimethyl-L-arginine => Citrulline + (CH3)2NH  (cytosol)
   Genes: CUTER_RS06200

110. Acetamide amidohydrolase (rxn00231_c0), EC 3.5.1.4
   H2O + Acetamide => NH3 + Acetate  (cytosol)
   Genes: CUTER_RS09680

111. stearoyl-lipoteichoic acid synthesis (n=24), linked, glucose substituted (rxn10300_c0), EC 2.4.1.52
   24 UDP-glucose + Stearoyllipoteichoic acid (n=24), linked, unsubstituted <=> 24 UDP + Stearoyllipoteichoic acid (n=24), linked, glucose substituted  (cytosol)
   Genes: CUTER_RS07380

112. myristoyl-lipoteichoic acid synthesis (n=24), linked, N-acetylglucosamine substituted (rxn10308_c0), EC 2.7.8.-
   24 UDP-N-acetylglucosamine + Myristoyllipoteichoic acid (n=24), linked, unsubstituted <=> 24 UDP + Myristoyllipoteichoic acid (n=24), linked, N-acetyl-D-glucosamine  (cytosol)
   Genes: CUTER_RS04355

113. protein-dithiol:NADP+ oxidoreductase (rxn06526_c0), EC 1.8.1.8
   NADP + Protein dithiol <=> NADPH + H+ + Protein disulfide  (cytosol)
   Genes: CUTER_RS07365 and CUTER_RS06685

114. Cystathionine L-homocysteine-lyase (deaminating) (rxn00950_c0), EC 4.4.1.8
   H2O + Cystathionine => NH3 + Pyruvate + Homocysteine  (cytosol)
   Genes: CUTER_RS07930

115. 2-Acetolactate pyruvate-lyase (carboxylating) (rxn02185_c0), EC 2.2.1.6
   TPP + ALCTT <=> Pyruvate + 2-Hydroxyethyl-ThPP  (cytosol)
   Genes: CUTER_RS04640 and CUTER_RS04635

116. (S)-2-Aceto-2-hydroxybutanoate pyruvate-lyase (carboxylating) (rxn03194_c0), EC 2.2.1.6
   2-Oxobutyrate + 2-Hydroxyethyl-ThPP <=> TPP + 2-Aceto-2-hydroxybutanoate  (cytosol)
   Genes: CUTER_RS04640 and CUTER_RS04635

117. 12-methyl-3-oxo-tridecanoyl-ACP:NADP+ oxidoreductase (rxn05426_c0), EC 1.1.1.0
   NADPH + H+ + 12-methyl-3-oxo-tridecanoyl-ACP <=> NADP + 12-methyl-3-hydroxy-tridecanoyl-ACP  (cytosol)
   Genes: CUTER_RS03175

118. isotetradecanoyl-lipoteichoic acid synthesis (n=24), linked, N-acetylglucosamine substituted (rxn10312_c0), EC 2.7.8.-
   24 UDP-N-acetylglucosamine + Isotetradecanoyllipoteichoic acid (n=24), linked, unsubstituted <=> 24 UDP + Isotetradecanoyllipoteichoic acid (n=24), linked, N-acetyl-D-glucosamine  (cytosol)
   Genes: CUTER_RS04355

119. palmitoyl-1-acylglycerol-3-phosphate O-acyltransferase (rxn10211_c0), EC 2.3.1.51
   Palmitoyl-CoA + 1-hexadecanoyl-sn-glycerol 3-phosphate => CoA + 1,2-dihexadecanoyl-sn-glycerol 3-phosphate  (cytosol)
   Genes: CUTER_RS10255 and CUTER_RS07370

120. Ethanolamine:oxygen oxidoreductase (deaminating) (rxn01072_c0), EC 1.4.3.8
   NH3 + H2O2 + Glycolaldehyde => H2O + O2 + Aminoethanol  (cytosol)

121. 2-octaprenyl-6-methoxyphenol hydroxylase (rxn12224_c0)
   O2 + 2-Octaprenyl-6-methoxyphenol => H2O + 2-Octaprenyl-6-methoxy-1,4-benzoquinone  (cytosol)

122. Adenosine 3',5'-bisphosphate 3'-phosphohydrolase (rxn00137_c0), EC 3.1.3.7
   H2O + Adenosine 3-5-bisphosphate => Phosphate + AMP  (cytosol)

123. S-Adenosyl-L-methionine hydrolase (rxn00125_c0), EC 3.3.1.2
   H+ + 5-Methylthioadenosine + L-Homoserine => H2O + S-Adenosyl-L-methionine  (cytosol)

124. Methyltransferase (rxn11944_c0), EC 2.1.1.-
   S-Adenosyl-L-methionine + Tetrahydropteroyltri-L-glutamate => S-Adenosyl-homocysteine + H+ + 5-Methyltetrahydropteroyltri-L-glutamate  (cytosol)
   Genes: CUTER_RS00155

125. 13-methyl-3-oxo-tetra-decanoyl-ACP:NADP+ oxidoreductase (rxn05401_c0), EC 1.1.1.0
   NADPH + H+ + 13-methyl-3-oxo-tetra-decanoyl-ACP <=> NADP + 13-methyl-3-hydroxy-tetra-decanoyl-ACP  (cytosol)
   Genes: CUTER_RS03175

126. 13-methyl-3-hydroxy-tetra-decanoyl-ACP hydro-lyase (rxn05402_c0), EC 4.2.1.0
   13-methyl-3-hydroxy-tetra-decanoyl-ACP => H2O + 13-methyl-trans-tetra-dec-2-enoyl-ACP  (cytosol)

127. 13-methyl-trans-tetra-dec-2-enoyl-ACP:NAD+ oxidoreductase (A-specific) (rxn05443_c0), EC 1.3.1.0
   NADH + H+ + 13-methyl-trans-tetra-dec-2-enoyl-ACP => NAD + 13-methyl-tetra-decanoyl-ACP  (cytosol)

128. 13-methyl-tetra-decanoyl-ACP:malonyl-[acyl-carrier-protein] C-acyltransferase (decarboxylating) (rxn05404_c0), EC 2.3.1.0
   Malonyl-acyl-carrierprotein- + 13-methyl-tetra-decanoyl-ACP => CO2 + ACP + 15-methyl-3-oxo-hexa-decanoyl-ACP  (cytosol)

129. [Acyl-carrier-protein] acetyltransferase (rxn05457_c0)
   Myristoyl-CoA + ACP => CoA + Myristoyl-ACP  (cytosol)

130. 3-methylbutanoyl-CoA:[acyl-carrier-protein] transferase (rxn05383_c0), EC 2.3.1.0
   Isovaleryl-CoA + ACP => CoA + H+ + isovaleryl-ACP  (cytosol)

131. 3-methylbutanoyl-ACP:malonyl-[acyl-carrier-protein] C-acyltransferase (decarboxylating) (rxn05384_c0), EC 2.3.1.0
   Malonyl-acyl-carrierprotein- + isovaleryl-ACP => CO2 + ACP + 5-methyl-3-oxo-hexanoyl-ACP  (cytosol)

132. 2-methylbutanoyl-CoA:[acyl-carrier-protein] transferase (rxn05358_c0), EC 2.3.1.0
   2-Methylbutyryl-CoA + ACP => CoA + H+ + 2-methylbutyryl-ACP  (cytosol)

133. 4-methyl-3-oxo-hexanoyl-ACP:malonyl-[acyl-carrier-protein] C-acyltransferase (decarboxylating) (rxn05359_c0), EC 2.3.1.0
   Malonyl-acyl-carrierprotein- + 2-methylbutyryl-ACP => CO2 + ACP + 4-methyl-3-oxo-hexanoyl-ACP  (cytosol)

134. 4-methyl-3-oxo-hexanoyl-ACP:NADP+ oxidoreductase (rxn05360_c0), EC 1.1.1.0
   NADPH + H+ + 4-methyl-3-oxo-hexanoyl-ACP <=> NADP + 4-methyl-3-hydroxy-hexanoyl-ACP  (cytosol)
   Genes: CUTER_RS03175

135. 4-methyl-3-hydroxy-hexanoyl-ACP hydro-lyase (rxn05361_c0), EC 4.2.1.0
   4-methyl-3-hydroxy-hexanoyl-ACP => H2O + 4-methyl-trans-hex-2-enoyl-ACP  (cytosol)

136. 4-methyl-trans-hex-2-enoyl-ACP:NADP+ oxidoreductase (A-specific) (rxn05362_c0), EC 1.3.1.0
   NADPH + H+ + 4-methyl-trans-hex-2-enoyl-ACP => NADP + 4-methyl-hexanoyl-ACP  (cytosol)

137. 4-methyl-hexanoyl-ACP:malonyl-[acyl-carrier-protein] C-acyltransferase (decarboxylating) (rxn05363_c0), EC 2.3.1.0
   Malonyl-acyl-carrierprotein- + 4-methyl-hexanoyl-ACP => CO2 + ACP + 6-methyl-3-oxo-octanoyl-ACP  (cytosol)

138. 6-methyl-3-oxo-octanoyl-ACP:NADP+ oxidoreductase (rxn05364_c0), EC 1.1.1.0
   NADPH + H+ + 6-methyl-3-oxo-octanoyl-ACP <=> NADP + 6-methyl-3-hydroxy-octanoyl-ACP  (cytosol)
   Genes: CUTER_RS03175

139. 6-methyl-3-hydroxy-octanoyl-ACP hydro-lyase (rxn05365_c0), EC 4.2.1.0
   6-methyl-3-hydroxy-octanoyl-ACP => H2O + 6-methyl-trans-oct-2-enoyl-ACP  (cytosol)

140. 6-methyl-trans-oct-2-enoyl-ACP:NAD+ oxidoreductase (A-specific) (rxn05434_c0), EC 1.3.1.0
   NADH + H+ + 6-methyl-trans-oct-2-enoyl-ACP => NAD + 6-methyl-octanoyl-ACP  (cytosol)

141. 6-methyl-octanoyl-ACP:malonyl-[acyl-carrier-protein] C-acyltransferase (decarboxylating) (rxn05367_c0), EC 2.3.1.0
   Malonyl-acyl-carrierprotein- + 6-methyl-octanoyl-ACP => CO2 + ACP + 8-methyl-3-oxo-decanoyl-ACP  (cytosol)

142. 8-methyl-3-oxo-decanoyl-ACP:NADP+ oxidoreductase (rxn05368_c0), EC 1.1.1.0
   NADPH + H+ + 8-methyl-3-oxo-decanoyl-ACP <=> NADP + 8-methyl-3-hydroxy-decanoyl-ACP  (cytosol)
   Genes: CUTER_RS03175

143. 8-methyl-3-hydroxy-decanoyl-ACP hydro-lyase (rxn05369_c0), EC 4.2.1.0
   8-methyl-3-hydroxy-decanoyl-ACP => H2O + 8-methyl-trans-dec-2-enoyl-ACP  (cytosol)

144. 8-methyl-trans-dec-2-enoyl-ACP:NAD+ oxidoreductase (A-specific) (rxn05435_c0), EC 1.3.1.0
   NADH + H+ + 8-methyl-trans-dec-2-enoyl-ACP => NAD + 8-methyl-decanoyl-ACP  (cytosol)

145. 8-methyl-decanoyl-ACP:malonyl-[acyl-carrier-protein] C-acyltransferase (decarboxylating) (rxn05371_c0), EC 2.3.1.0
   Malonyl-acyl-carrierprotein- + 8-methyl-decanoyl-ACP => CO2 + ACP + 10-methyl-3-oxo-dodecanoyl-ACP  (cytosol)

146. 10-methyl-3-oxo-dodecanoyl-ACP:NADP+ oxidoreductase (rxn05372_c0), EC 1.1.1.0
   NADPH + H+ + 10-methyl-3-oxo-dodecanoyl-ACP <=> NADP + 10-methyl-3-hydroxy-dodecanoyl-ACP  (cytosol)
   Genes: CUTER_RS03175

147. 10-methyl-3-hydroxy-dodecanoyl-ACP hydro-lyase (rxn05373_c0), EC 4.2.1.0
   10-methyl-3-hydroxy-dodecanoyl-ACP => H2O + 10-methyl-trans-dodec-2-enoyl-ACP  (cytosol)

148. 10-methyl-trans-dodec-2-enoyl-ACP:NADP+ oxidoreductase (A-specific) (rxn05374_c0), EC 1.3.1.0
   NADPH + H+ + 10-methyl-trans-dodec-2-enoyl-ACP => NADP + 10-methyl-dodecanoyl-ACP  (cytosol)

149. 10-methyl-dodecanoyl-ACP:malonyl-[acyl-carrier-protein] C-acyltransferase (decarboxylating) (rxn05375_c0), EC 2.3.1.0
   Malonyl-acyl-carrierprotein- + 10-methyl-dodecanoyl-ACP => CO2 + ACP + 12-methyl-3-oxo-tetra-decanoyl-ACP  (cytosol)

150. 12-methyl-3-oxo-tetra-decanoyl-ACP:NADP+ oxidoreductase (rxn05376_c0), EC 1.1.1.0
   NADPH + H+ + 12-methyl-3-oxo-tetra-decanoyl-ACP <=> NADP + 12-methyl-3-hydroxy-tetra-decanoyl-ACP  (cytosol)
   Genes: CUTER_RS03175

151. 12-methyl-3-hydroxy-tetra-decanoyl-ACP hydro-lyase (rxn05377_c0), EC 4.2.1.0
   12-methyl-3-hydroxy-tetra-decanoyl-ACP => H2O + 12-methyl-trans-tetra-dec-2-enoyl-ACP  (cytosol)

152. 12-methyl-trans-tetra-dec-2-enoyl-ACP:NAD+ oxidoreductase (A-specific) (rxn05437_c0), EC 1.3.1.0
   NADH + H+ + 12-methyl-trans-tetra-dec-2-enoyl-ACP => NAD + 12-methyl-tetra-decanoyl-ACP  (cytosol)

153. 12-methyl-tetra-decanoyl-ACP:malonyl-[acyl-carrier-protein] C-acyltransferase (decarboxylating) (rxn05379_c0), EC 2.3.1.0
   Malonyl-acyl-carrierprotein- + 12-methyl-tetra-decanoyl-ACP => CO2 + ACP + 14-methyl-3-oxo-hexa-decanoyl-ACP  (cytosol)

154. 14-methyl-3-oxo-hexa-decanoyl-ACP:NADP+ oxidoreductase (rxn05380_c0), EC 1.1.1.0
   NADPH + H+ + 14-methyl-3-oxo-hexa-decanoyl-ACP <=> NADP + 14-methyl-3-hydroxy-hexa-decanoyl-ACP  (cytosol)
   Genes: CUTER_RS03175

155. 14-methyl-3-hydroxy-hexa-decanoyl-ACP hydro-lyase (rxn05381_c0), EC 4.2.1.0
   14-methyl-3-hydroxy-hexa-decanoyl-ACP => H2O + 14-methyl-trans-hexa-dec-2-enoyl-ACP  (cytosol)

156. 14-methyl-trans-hexa-dec-2-enoyl-ACP:NADP+ oxidoreductase (A-specific) (rxn05382_c0), EC 1.3.1.0
   NADPH + H+ + 14-methyl-trans-hexa-dec-2-enoyl-ACP => NADP + 14-methyl-hexa-decanoyl-ACP  (cytosol)

157. 14-methyl-hexa-decanoyl-ACP:[acyl-carrier-protein] transferase (rxn05452_c0), EC 2.3.1.0
   CoA + 2 H+ + 14-methyl-hexa-decanoyl-ACP => fa12coa + ACP  (cytosol)

158. 5-methyl-3-oxo-hexanoyl-ACP:NADP+ oxidoreductase (rxn05385_c0), EC 1.1.1.0
   NADPH + H+ + 5-methyl-3-oxo-hexanoyl-ACP <=> NADP + 5-methyl-3-hydroxy-hexanoyl-ACP  (cytosol)
   Genes: CUTER_RS03175

159. 5-methyl-3-hydroxy-hexanoyl-ACP hydro-lyase (rxn05386_c0), EC 4.2.1.0
   5-methyl-3-hydroxy-hexanoyl-ACP => H2O + 5-methyl-trans-hex-2-enoyl-ACP  (cytosol)

160. 5-methyl-trans-hex-2-enoyl-ACP:NADP+ oxidoreductase (A-specific) (rxn05387_c0), EC 1.3.1.0
   NADPH + H+ + 5-methyl-trans-hex-2-enoyl-ACP => NADP + 5-methyl-hexanoyl-ACP  (cytosol)

161. 5-methyl-hexanoyl-ACP:malonyl-[acyl-carrier-protein] C-acyltransferase (decarboxylating) (rxn05388_c0), EC 2.3.1.0
   Malonyl-acyl-carrierprotein- + 5-methyl-hexanoyl-ACP => CO2 + ACP + 7-methyl-3-oxo-octanoyl-ACP  (cytosol)

162. 7-methyl-3-oxo-octanoyl-ACP:NADP+ oxidoreductase (rxn05389_c0), EC 1.1.1.0
   NADPH + H+ + 7-methyl-3-oxo-octanoyl-ACP <=> NADP + 7-methyl-3-hydroxy-octanoyl-ACP  (cytosol)
   Genes: CUTER_RS03175

163. 7-methyl-3-hydroxy-octanoyl-ACP hydro-lyase (rxn05390_c0), EC 4.2.1.0
   7-methyl-3-hydroxy-octanoyl-ACP => H2O + 7-methyl-trans-oct-2-enoyl-ACP  (cytosol)

164. 7-methyl-trans-oct-2-enoyl-ACP:NADP+ oxidoreductase (A-specific) (rxn05391_c0), EC 1.3.1.0
   NADPH + H+ + 7-methyl-trans-oct-2-enoyl-ACP => NADP + 7-methyl-octanoyl-ACP  (cytosol)

165. 7-methyl-octanoyl-ACP:malonyl-[acyl-carrier-protein] C-acyltransferase (decarboxylating) (rxn05392_c0), EC 2.3.1.0
   Malonyl-acyl-carrierprotein- + 7-methyl-octanoyl-ACP => CO2 + ACP + 9-methyl-3-oxo-decanoyl-ACP  (cytosol)

166. 9-methyl-3-oxo-decanoyl-ACP:NADP+ oxidoreductase (rxn05393_c0), EC 1.1.1.0
   NADPH + H+ + 9-methyl-3-oxo-decanoyl-ACP <=> NADP + 9-methyl-3-hydroxy-decanoyl-ACP  (cytosol)
   Genes: CUTER_RS03175

167. 9-methyl-3-hydroxy-decanoyl-ACP hydro-lyase (rxn05394_c0), EC 4.2.1.0
   9-methyl-3-hydroxy-decanoyl-ACP => H2O + 9-methyl-trans-dec-2-enoyl-ACP  (cytosol)

168. 9-methyl-trans-dec-2-enoyl-ACP:NAD+ oxidoreductase (A-specific) (rxn05441_c0), EC 1.3.1.0
   NADH + H+ + 9-methyl-trans-dec-2-enoyl-ACP => NAD + 9-methyl-decanoyl-ACP  (cytosol)

169. 9-methyl-decanoyl-ACP:malonyl-[acyl-carrier-protein] C-acyltransferase (decarboxylating) (rxn05396_c0), EC 2.3.1.0
   Malonyl-acyl-carrierprotein- + 9-methyl-decanoyl-ACP => CO2 + ACP + 11-methyl-3-oxo-dodecanoyl-ACP  (cytosol)

170. 11-methyl-3-oxo-dodecanoyl-ACP:NADP+ oxidoreductase (rxn05397_c0), EC 1.1.1.0
   NADPH + H+ + 11-methyl-3-oxo-dodecanoyl-ACP <=> NADP + 11-methyl-3-hydroxy-dodecanoyl-ACP  (cytosol)
   Genes: CUTER_RS03175

171. 11-methyl-3-hydroxy-dodecanoyl-ACP hydro-lyase (rxn05398_c0), EC 4.2.1.0
   11-methyl-3-hydroxy-dodecanoyl-ACP => H2O + 11-methyl-trans-dodec-2-enoyl-ACP  (cytosol)

172. 11-methyl-trans-dodec-2-enoyl-ACP:NAD+ oxidoreductase (A-specific) (rxn05442_c0), EC 1.3.1.0
   NADH + H+ + 11-methyl-trans-dodec-2-enoyl-ACP => NAD + 11-methyl-dodecanoyl-ACP  (cytosol)

173. 11-methyl-dodecanoyl-ACP:malonyl-[acyl-carrier-protein] C-acyltransferase (decarboxylating) (rxn05400_c0), EC 2.3.1.0
   Malonyl-acyl-carrierprotein- + 11-methyl-dodecanoyl-ACP => CO2 + ACP + 13-methyl-3-oxo-tetra-decanoyl-ACP  (cytosol)

174. 15-methyl-3-oxo-hexa-decanoyl-ACP:NADP+ oxidoreductase (rxn05405_c0), EC 1.1.1.0
   NADPH + H+ + 15-methyl-3-oxo-hexa-decanoyl-ACP <=> NADP + 15-methyl-3-hydroxy-hexa-decanoyl-ACP  (cytosol)
   Genes: CUTER_RS03175

175. 15-methyl-3-hydroxy-hexa-decanoyl-ACP hydro-lyase (rxn05406_c0), EC 4.2.1.0
   15-methyl-3-hydroxy-hexa-decanoyl-ACP => H2O + 15-methyl-trans-hexa-dec-2-enoyl-ACP  (cytosol)

176. 15-methyl-trans-hexa-dec-2-enoyl-ACP:NADP+ oxidoreductase (A-specific) (rxn05407_c0), EC 1.3.1.0
   NADPH + H+ + 15-methyl-trans-hexa-dec-2-enoyl-ACP => NADP + 15-methyl-hexa-decanoyl-ACP  (cytosol)

177. 15-methyl-hexa-decanoyl-ACP:[acyl-carrier-protein] transferase (rxn05454_c0), EC 2.3.1.0
   CoA + 2 H+ + 15-methyl-hexa-decanoyl-ACP => fa11coa + ACP  (cytosol)

178. peptide-methionine:thioredoxin-disulfide S-oxidoreductase (rxn07438_c0), EC 1.8.4.12
   H2O + trdox + Peptide-L-methionine <=> trdrd + Peptide-L-methionine (R)-S-oxide  (cytosol)
   Genes: CUTER_RS06210

179. hydrogen peroxide reductase (thioredoxin) (rxn09296_c0), EC 1.11.1.-
   H2O2 + trdrd => 2 H2O + trdox  (cytosol)
   Genes: CUTER_RS10590 and CUTER_RS05515 and CUTER_RS10895